One subsystem of AGORA2 Streptococcus mutans TCI 116, a genome-scale metabolic model of Streptococcus mutans TCI 116, version 2.01: 5 reactions and 2 genes.

1. GD1b synthase
   CMP-N-acetyl-beta-neuraminate(2-) + ganglioside GM1 <-> CMP + GD1b + proton  (cytosol)
   Genes: K5W_RS0102580

2. GD2 synthase
   N-Acetyl-D-galactosaminyl-1,4-beta-N-acetylneuraminyl-2,3-alpha-D- galactosyl-1,4-beta-D-glucosylceramide + CMP-N-acetyl-beta-neuraminate(2-) <-> CMP + GD2 + proton  (cytosol)
   Genes: K5W_RS0102580

3. GQ1 synthase
   CMP-N-acetyl-beta-neuraminate(2-) + GT1a <-> CMP + GQ1 + proton  (cytosol)
   Genes: K5W_RS0102580

4. GT1b synthase
   CMP-N-acetyl-beta-neuraminate(2-) + N-acetylneuraminosyl-D-galactosyl-N-acetyl-D-galactosaminyl-(N-acetylneuraminosyl)-D-galactosyl-D-glucosylceramide dianion <-> CMP + GT1b + proton  (cytosol)
   Genes: K5W_RS0102580

5. Sialidase, Cytosol (Neu2)
   GT1b + Water -> N-acetylneuraminate + GD1b  (cytosol)
   Genes: K5W_RS0104370

Subsystem: O-glycan degradation